One subsystem of Path2Models BMID000000142454, a genome-scale metabolic model of Escherichia coli O44:H18 (strain 042 / EAEC): 35 reactions and 62 genes.
The model assigns no subsystems; reactions are grouped by the KEGG pathway of their KEGG reaction, so a group may be only a fragment of its pathway. Arrows are two-way because the pipeline did not curate directions.

1. ATP:L-aspartate 4-phosphotransferase, EC 2.7.2.4
   ATP + L-aspartate(1-) <=> 4-phosphonato-L-aspartic acid(2-) + ADP  (intracellular)
   Genes: EC042_0001 or EC042_4314 or EC042_4393 or MetaCyc_GCV7_4463_MONOMER

2. L-Aspartate-4-semialdehyde:NADP+ oxidoreductase (phosphorylating), EC 1.2.1.11
   H(+) + 4-phosphonato-L-aspartic acid(2-) + NADPH <=> L-aspartate 4-semialdehyde + NADP(+) + phosphate  (intracellular)
   Genes: EC042_3700 or MetaCyc_GCV7_3743_MONOMER

3. L-Homoserine:NAD+ oxidoreductase, EC 1.1.1.3
   H(+) + NADH(2-) + L-aspartate 4-semialdehyde <=> L-homoserine zwitterion + NAD(+)  (intracellular)
   Genes: EC042_0001 or EC042_4314

4. ATP:L-homoserine O-phosphotransferase, EC 2.7.1.39
   H(+) + O-phosphonato-L-homoserine(2-) + ADP <=> ATP + L-homoserine zwitterion  (intracellular)
   Genes: EC042_0002 or MetaCyc_GCV7_2_MONOMER

5. L-homoserine:NADP+ oxidoreductase, EC 1.1.1.3
   H(+) + L-aspartate 4-semialdehyde + NADPH <=> L-homoserine zwitterion + NADP(+)  (intracellular)
   Genes: EC042_0001 or EC042_4314 or MetaCyc_GCV7_1_MONOMER or MetaCyc_GCV7_4373_MONOMER

6. p-Cumic alcohol:NADP+ oxidoreductase, EC 1.2.1.8
   H2O + betaine aldehyde + NADP(+) <=> 2 H(+) + betaine + NADPH  (intracellular)
   Genes: EC042_0345

7. p-cumic alcohol:NAD+ oxidoreductase, EC 1.2.1.3, 1.2.1.8
   H2O + betaine aldehyde + NAD(+) <=> 2 H(+) + NADH(2-) + betaine  (intracellular)
   Genes: EC042_0345 or MetaCyc_GCV7_353_MONOMER

8. Trimethylaminoacetate:L-homosysteine S-methyltransferase, EC 2.1.1.5
   homocysteine zwitterion + betaine <=> N,N-dimethylglycine zwitterion + L-methionine zwitterion  (intracellular)
   Genes: EC042_4209 or EC042_4381

9. 3-Phospho-D-glycerate:NAD+ 2-oxidoreductase, EC 1.1.1.95
   H(+) + NADH(2-) + 3-phospho-hydroxypyruvate <=> 3-phospho-D-glycerate + NAD(+)  (intracellular)
   Genes: EC042_3123 or MetaCyc_GCV7_3160_MONOMER

10. 2-Phospho-D-glycerate 2,3-phosphomutase, EC 5.4.2.1, 5.4.2.4
   3-phospho-D-glycerate <=> 2-phospho-D-glycerate  (intracellular)
   Genes: EC042_0775 or EC042_3922 or EC042_4892 or MetaCyc_GCV7_784_MONOMER or MetaCyc_GCV7_3964_MONOMER or MetaCyc_GCV7_4945_MONOMER

11. ATP:(R)-glycerate 2-phosphotransferase, EC 2.7.1.165, 2.7.1.31
   H(+) + 2-phospho-D-glycerate + ADP <=> D-glycerate + ATP  (intracellular)

12. ATP:(R)-glycerate 3-phosphotransferase, EC 2.7.1.31
   H(+) + 3-phospho-D-glycerate + ADP <=> D-glycerate + ATP  (intracellular)
   Genes: EC042_0557 or EC042_3414 or MetaCyc_GCV7_557_MONOMER or MetaCyc_GCV7_3453_MONOMER

13. D-Glycerate:NAD+ 2-oxidoreductase, EC 1.1.1.26, 1.1.1.29, 1.1.1.79, 1.1.1.81
   H(+) + NADH(2-) + 3-hydroxypyruvate <=> D-glycerate + NAD(+)  (intracellular)
   Genes: EC042_1098

14. D-Glycerate:NADP+ 2-oxidoreductase, EC 1.1.1.79, 1.1.1.81, 1.1.1.92
   H(+) + 3-hydroxypyruvate + NADPH <=> D-glycerate + NADP(+)  (intracellular)
   Genes: EC042_1098

15. R08558, EC 1.1.1.-, 1.1.1.1
   H(+) + betaine aldehyde + NADPH <=> NADP(+) + choline  (intracellular)
   Genes: EC042_0344

16. choline:acceptor 1-oxidoreductase, EC 1.1.99.1
   choline + an oxidized electron acceptor <=> AH2 + betaine aldehyde  (intracellular)
   Genes: EC042_0344 or MetaCyc_GCV7_352_MONOMER

17. R08557, EC 1.1.1.-, 1.1.1.1, 1.1.99.1
   H(+) + NADH(2-) + betaine aldehyde <=> NAD(+) + choline  (intracellular)
   Genes: EC042_0344

18. L-threonine:NAD+ oxidoreductase, EC 1.1.1.103
   2 H(+) + NADH(2-) + L-2-amino-3-oxobutanoate <=> L-threonine zwitterion + NAD(+)  (intracellular)
   Genes: EC042_3926 or MetaCyc_GCV7_3968_MONOMER

19. dihydrolipoylprotein:NAD+ oxidoreductase, EC 1.8.1.4
   H(+) + NADH(2-) + lipoylprotein <=> dihydrolipoylprotein + NAD(+)  (intracellular)
   Genes: EC042_0115

20. S-aminomethyldihydrolipoylprotein:(6S)-tetrahydrofolate aminomethyltransferase (ammonia-forming), EC 2.1.2.10
   NH4(+) + dihydrolipoylprotein + (6R)-5,10-methylenetetrahydrofolate <=> (6S)-5,6,7,8-tetrahydrofolate + S(8)-aminomethyldihydrolipoylprotein  (intracellular)
   Genes: EC042_3116 or EC042_2755

21. glycine:lipoylprotein oxidoreductase (decarboxylating and acceptor-aminomethylating), EC 1.4.4.2
   CO(2) + S(8)-aminomethyldihydrolipoylprotein <=> glycine + lipoylprotein  (intracellular)
   Genes: EC042_3114

22. L-Allothreonine acetaldehyde-lyase, EC 4.1.2.48, 4.1.2.49, 4.1.2.5
   glycine + acetaldehyde <=> L-allothreonine zwitterion  (intracellular)
   Genes: EC042_0962

23. 5,10-Methylenetetrahydrofolate:glycine hydroxymethyltransferase, EC 2.1.2.1
   (6R)-5,10-methylenetetrahydrofolate + H2O + glycine <=> L-serine + (6S)-5,6,7,8-tetrahydrofolate  (intracellular)
   Genes: EC042_2755 or EC042_3116 or MetaCyc_GCV7_2787_MONOMER

24. O-phospho-L-serine phosphohydrolase, EC 3.1.3.2, 3.1.3.26, 3.1.3.3, 3.1.3.8
   H2O + O-phospho-L-serine <=> L-serine + phosphate  (intracellular)
   Genes: EC042_4885 or MetaCyc_GCV7_4938_MONOMER

25. L-serine ammonia-lyase, EC 4.2.1.13, 4.3.1.15, 4.3.1.17, 4.3.1.19
   NH4(+) + pyruvate <=> L-serine  (intracellular)
   Genes: EC042_1979 or EC042_2995 or EC042_3404 or EC042_3409 or EC042_4150 or MetaCyc_GCV7_1992_MONOMER or MetaCyc_GCV7_3032_MONOMER or MetaCyc_GCV7_3443_MONOMER

26. CDP-diacylglycerol:L-serine 3-phosphatidyltransferase, EC 2.7.8.8
   H(+) + CMP + 3-sn-phosphatidyl-L-serine <=> a CDP-diacylglycerol + L-serine  (intracellular)
   Genes: EC042_2791 or MetaCyc_GCV7_2823_MONOMER

27. L-serine hydro-lyase [adding 1-C-(indol-3-yl)glycerol 3-phosphate; L-tryptophan and glyceraldehyde-3-phosphate-forming], EC 4.2.1.20
   H2O + D-glyceraldehyde 3-phosphate + L-tryptophan zwitterion <=> L-serine + (1S,2R)-1-C-(indol-3-yl)glycerol 3-phosphate(2-)  (intracellular)
   Genes: EC042_1386 or EC042_1387 or MetaCyc_GCV7_1398_MONOMER or MetaCyc_GCV7_1399_MONOMER

28. L-Serine:glyoxylate aminotransferase, EC 2.6.1.45
   L-serine + glyoxylate <=> glycine + 3-hydroxypyruvate  (intracellular)
   Genes: EC042_2755

29. L-threonine acetaldehyde-lyase (glycine-forming), EC 4.1.2.48, 4.1.2.5
   glycine + acetaldehyde <=> L-threonine zwitterion  (intracellular)
   Genes: EC042_0962 or MetaCyc_GCV7_972_MONOMER

30. L-threonine ammonia-lyase (2-oxobutanoate-forming), EC 4.3.1.19
   NH4(+) + 2-oxobutanoate <=> L-threonine zwitterion  (intracellular)
   Genes: EC042_3409 or EC042_4150 or MetaCyc_GCV7_3448_MONOMER or MetaCyc_GCV7_4203_MONOMER

31. O-phospho-L-homoserine phosphate-lyase (adding water;L-threonine-forming), EC 4.2.3.1, 4.2.99.2
   O-phosphonato-L-homoserine(2-) + H2O <=> L-threonine zwitterion + phosphate  (intracellular)
   Genes: EC042_0003 or MetaCyc_GCV7_3_MONOMER

32. Acetyl-CoA:glycine C-acetyltransferase, EC 2.3.1.29, 2.3.1.37
   H(+) + CoA + L-2-amino-3-oxobutanoate <=> acetyl-CoA(4-) + glycine  (intracellular)
   Genes: EC042_3927 or MetaCyc_GCV7_3969_MONOMER

33. serine racemase, EC 5.1.1.10, 5.1.1.18
   L-serine <=> D-serine zwitterion  (intracellular)

34. 3-Phosphoserine:2-oxoglutarate aminotransferase, EC 2.6.1.52
   2-oxoglutarate + O-phospho-L-serine <=> 3-phospho-hydroxypyruvate + L-glutamate  (intracellular)
   Genes: EC042_0997 or MetaCyc_GCV7_1007_MONOMER

35. aminoacetone:oxygen oxidoreductase(deaminating), EC 1.4.3.21, 1.4.3.4
   NH4(+) + hydrogen peroxide + methylglyoxal <=> ammonioacetone + H2O + dioxygen  (intracellular)

Subsystem: Glycine, serine and threonine metabolism